ecYeast7_proteomics (DD-DeCaF/model): Reactions with no subsystem (part 3 of 5)
Organism: Saccharomyces cerevisiae S288C
1303 reactions and 10 genes.

543. isa IPC
   inositol-P-ceramide C (C24) → 0.96 inositol-P-ceramide  (golgi)

544. isa IPC
   inositol-P-ceramide C (C26) → inositol-P-ceramide  (golgi)

545. isa IPC
   inositol-P-ceramide A (C24) → 0.96 inositol-P-ceramide  (golgi)

546. isa IPC
   inositol-P-ceramide A (C26) → inositol-P-ceramide  (golgi)

547. isa IPC
   inositol-P-ceramide B (C24) → 0.96 inositol-P-ceramide  (golgi)

548. isa IPC
   inositol-P-ceramide B (C26) → inositol-P-ceramide  (golgi)

549. isa IPC
   inositol-P-ceramide D (C24) → 0.96 inositol-P-ceramide  (golgi)

550. isa IPC
   inositol-P-ceramide D (C26) → inositol-P-ceramide  (golgi)

551. isa IPC
   inositol-P-ceramide B' (C24) → 0.96 inositol-P-ceramide  (endoplasmic reticulum)

552. isa IPC
   inositol-P-ceramide B' (C26) → inositol-P-ceramide  (endoplasmic reticulum)

553. isa IPC
   inositol-P-ceramide C (C24) → 0.96 inositol-P-ceramide  (endoplasmic reticulum)

554. isa IPC
   inositol-P-ceramide C (C26) → inositol-P-ceramide  (endoplasmic reticulum)

555. isa IPC
   inositol-P-ceramide A (C24) → 0.96 inositol-P-ceramide  (endoplasmic reticulum)

556. isa IPC
   inositol-P-ceramide A (C26) → inositol-P-ceramide  (endoplasmic reticulum)

557. isa IPC
   inositol-P-ceramide B (C24) → 0.96 inositol-P-ceramide  (endoplasmic reticulum)

558. isa IPC
   inositol-P-ceramide B (C26) → inositol-P-ceramide  (endoplasmic reticulum)

559. isa IPC
   inositol-P-ceramide D (C24) → 0.96 inositol-P-ceramide  (endoplasmic reticulum)

560. isa IPC
   inositol-P-ceramide D (C26) → inositol-P-ceramide  (endoplasmic reticulum)

561. isa IPC
   inositol-P-ceramide B' (C24) → 0.96 inositol-P-ceramide  (mitochondrion)

562. isa complex sphingolipid
   inositol-P-ceramide → 0.806452 complex sphingolipid  (mitochondrion)

563. isa IPC
   inositol-P-ceramide B' (C26) → inositol-P-ceramide  (mitochondrion)

564. isa IPC
   inositol-P-ceramide C (C24) → 0.96 inositol-P-ceramide  (mitochondrion)

565. isa IPC
   inositol-P-ceramide C (C26) → inositol-P-ceramide  (mitochondrion)

566. isa IPC
   inositol-P-ceramide A (C24) → 0.96 inositol-P-ceramide  (mitochondrion)

567. isa IPC
   inositol-P-ceramide A (C26) → inositol-P-ceramide  (mitochondrion)

568. isa IPC
   inositol-P-ceramide B (C24) → 0.96 inositol-P-ceramide  (mitochondrion)

569. isa IPC
   inositol-P-ceramide B (C26) → inositol-P-ceramide  (mitochondrion)

570. isa IPC
   inositol-P-ceramide D (C24) → 0.96 inositol-P-ceramide  (mitochondrion)

571. isa IPC
   inositol-P-ceramide D (C26) → inositol-P-ceramide  (mitochondrion)

572. isa M(IP)2C
   inositol phosphomannosylinositol phosphoceramide A (C24) → 0.967742 inositol phosphomannosylinositol phosphoceramide  (golgi)

573. isa complex sphingolipid
   inositol phosphomannosylinositol phosphoceramide → complex sphingolipid  (golgi)

574. isa M(IP)2C
   inositol phosphomannosylinositol phosphoceramide A (C26) → inositol phosphomannosylinositol phosphoceramide  (golgi)

575. isa M(IP)2C
   inositol phosphomannosylinositol phosphoceramide B' (C24) → 0.967742 inositol phosphomannosylinositol phosphoceramide  (golgi)

576. isa M(IP)2C
   inositol phosphomannosylinositol phosphoceramide B' (C26) → inositol phosphomannosylinositol phosphoceramide  (golgi)

577. isa M(IP)2C
   inositol phosphomannosylinositol phosphoceramide B (C24) → 0.967742 inositol phosphomannosylinositol phosphoceramide  (golgi)

578. isa M(IP)2C
   inositol phosphomannosylinositol phosphoceramide B (C26) → inositol phosphomannosylinositol phosphoceramide  (golgi)

579. isa M(IP)2C
   inositol phosphomannosylinositol phosphoceramide C (C24) → 0.967742 inositol phosphomannosylinositol phosphoceramide  (golgi)

580. isa M(IP)2C
   inositol phosphomannosylinositol phosphoceramide C (C26) → inositol phosphomannosylinositol phosphoceramide  (golgi)

581. isa M(IP)2C
   inositol phosphomannosylinositol phosphoceramide D (C24) → 0.967742 inositol phosphomannosylinositol phosphoceramide  (golgi)

582. isa M(IP)2C
   inositol phosphomannosylinositol phosphoceramide D (C26) → inositol phosphomannosylinositol phosphoceramide  (golgi)

583. isa M(IP)2C
   inositol phosphomannosylinositol phosphoceramide A (C24) → 0.967742 inositol phosphomannosylinositol phosphoceramide  (endoplasmic reticulum)

584. isa M(IP)2C
   inositol phosphomannosylinositol phosphoceramide A (C26) → inositol phosphomannosylinositol phosphoceramide  (endoplasmic reticulum)

585. isa M(IP)2C
   inositol phosphomannosylinositol phosphoceramide B' (C24) → 0.967742 inositol phosphomannosylinositol phosphoceramide  (endoplasmic reticulum)

586. isa M(IP)2C
   inositol phosphomannosylinositol phosphoceramide B' (C26) → inositol phosphomannosylinositol phosphoceramide  (endoplasmic reticulum)

587. isa M(IP)2C
   inositol phosphomannosylinositol phosphoceramide B (C24) → 0.967742 inositol phosphomannosylinositol phosphoceramide  (endoplasmic reticulum)

588. isa M(IP)2C
   inositol phosphomannosylinositol phosphoceramide B (C26) → inositol phosphomannosylinositol phosphoceramide  (endoplasmic reticulum)

589. isa M(IP)2C
   inositol phosphomannosylinositol phosphoceramide C (C24) → 0.967742 inositol phosphomannosylinositol phosphoceramide  (endoplasmic reticulum)

590. isa M(IP)2C
   inositol phosphomannosylinositol phosphoceramide C (C26) → inositol phosphomannosylinositol phosphoceramide  (endoplasmic reticulum)

591. isa M(IP)2C
   inositol phosphomannosylinositol phosphoceramide D (C24) → 0.967742 inositol phosphomannosylinositol phosphoceramide  (endoplasmic reticulum)

592. isa M(IP)2C
   inositol phosphomannosylinositol phosphoceramide D (C26) → inositol phosphomannosylinositol phosphoceramide  (endoplasmic reticulum)

593. isa M(IP)2C
   inositol phosphomannosylinositol phosphoceramide A (C24) → 0.967742 inositol phosphomannosylinositol phosphoceramide  (mitochondrion)

594. isa complex sphingolipid
   inositol phosphomannosylinositol phosphoceramide → complex sphingolipid  (mitochondrion)

595. isa M(IP)2C
   inositol phosphomannosylinositol phosphoceramide A (C26) → inositol phosphomannosylinositol phosphoceramide  (mitochondrion)

596. isa M(IP)2C
   inositol phosphomannosylinositol phosphoceramide B' (C24) → 0.967742 inositol phosphomannosylinositol phosphoceramide  (mitochondrion)

597. isa M(IP)2C
   inositol phosphomannosylinositol phosphoceramide B' (C26) → inositol phosphomannosylinositol phosphoceramide  (mitochondrion)

598. isa M(IP)2C
   inositol phosphomannosylinositol phosphoceramide B (C24) → 0.967742 inositol phosphomannosylinositol phosphoceramide  (mitochondrion)

599. isa M(IP)2C
   inositol phosphomannosylinositol phosphoceramide B (C26) → inositol phosphomannosylinositol phosphoceramide  (mitochondrion)

600. isa M(IP)2C
   inositol phosphomannosylinositol phosphoceramide C (C24) → 0.967742 inositol phosphomannosylinositol phosphoceramide  (mitochondrion)

601. isa M(IP)2C
   inositol phosphomannosylinositol phosphoceramide C (C26) → inositol phosphomannosylinositol phosphoceramide  (mitochondrion)

602. isa M(IP)2C
   inositol phosphomannosylinositol phosphoceramide D (C24) → 0.967742 inositol phosphomannosylinositol phosphoceramide  (mitochondrion)

603. isa M(IP)2C
   inositol phosphomannosylinositol phosphoceramide D (C26) → inositol phosphomannosylinositol phosphoceramide  (mitochondrion)

604. isa MIPC
   mannosylinositol phosphorylceramide B' (C24) → 0.964286 mannosylinositol phosphorylceramide  (golgi)

605. isa complex sphingolipid
   mannosylinositol phosphorylceramide → 0.903226 complex sphingolipid  (golgi)

606. isa MIPC
   mannosylinositol phosphorylceramide B' (C26) → mannosylinositol phosphorylceramide  (golgi)

607. isa MIPC
   mannosylinositol phosphorylceramide C (C24) → 0.964286 mannosylinositol phosphorylceramide  (golgi)

608. isa MIPC
   mannosylinositol phosphorylceramide C (C26) → mannosylinositol phosphorylceramide  (golgi)

609. isa MIPC
   mannosylinositol phosphorylceramide A (C24) → 0.964286 mannosylinositol phosphorylceramide  (golgi)

610. isa MIPC
   mannosylinositol phosphorylceramide A (C26) → mannosylinositol phosphorylceramide  (golgi)

611. isa MIPC
   mannosylinositol phosphorylceramide B (C24) → 0.964286 mannosylinositol phosphorylceramide  (golgi)

612. isa MIPC
   mannosylinositol phosphorylceramide B (C26) → mannosylinositol phosphorylceramide  (golgi)

613. isa MIPC
   mannosylinositol phosphorylceramide D (C24) → 0.964286 mannosylinositol phosphorylceramide  (golgi)

614. isa MIPC
   mannosylinositol phosphorylceramide D (C26) → mannosylinositol phosphorylceramide  (golgi)

615. isa MIPC
   mannosylinositol phosphorylceramide B' (C24) → 0.964286 mannosylinositol phosphorylceramide  (endoplasmic reticulum)

616. isa MIPC
   mannosylinositol phosphorylceramide B' (C26) → mannosylinositol phosphorylceramide  (endoplasmic reticulum)

617. isa MIPC
   mannosylinositol phosphorylceramide C (C24) → 0.964286 mannosylinositol phosphorylceramide  (endoplasmic reticulum)

618. isa MIPC
   mannosylinositol phosphorylceramide C (C26) → mannosylinositol phosphorylceramide  (endoplasmic reticulum)

619. isa MIPC
   mannosylinositol phosphorylceramide A (C24) → 0.964286 mannosylinositol phosphorylceramide  (endoplasmic reticulum)

620. isa MIPC
   mannosylinositol phosphorylceramide A (C26) → mannosylinositol phosphorylceramide  (endoplasmic reticulum)

621. isa MIPC
   mannosylinositol phosphorylceramide B (C24) → 0.964286 mannosylinositol phosphorylceramide  (endoplasmic reticulum)

622. isa MIPC
   mannosylinositol phosphorylceramide B (C26) → mannosylinositol phosphorylceramide  (endoplasmic reticulum)

623. isa MIPC
   mannosylinositol phosphorylceramide D (C24) → 0.964286 mannosylinositol phosphorylceramide  (endoplasmic reticulum)

624. isa MIPC
   mannosylinositol phosphorylceramide D (C26) → mannosylinositol phosphorylceramide  (endoplasmic reticulum)

625. isa MIPC
   mannosylinositol phosphorylceramide B' (C24) → 0.964286 mannosylinositol phosphorylceramide  (mitochondrion)

626. isa complex sphingolipid
   mannosylinositol phosphorylceramide → 0.903226 complex sphingolipid  (mitochondrion)

627. isa MIPC
   mannosylinositol phosphorylceramide B' (C26) → mannosylinositol phosphorylceramide  (mitochondrion)

628. isa MIPC
   mannosylinositol phosphorylceramide C (C24) → 0.964286 mannosylinositol phosphorylceramide  (mitochondrion)

629. isa MIPC
   mannosylinositol phosphorylceramide C (C26) → mannosylinositol phosphorylceramide  (mitochondrion)

630. isa MIPC
   mannosylinositol phosphorylceramide A (C24) → 0.964286 mannosylinositol phosphorylceramide  (mitochondrion)

631. isa MIPC
   mannosylinositol phosphorylceramide A (C26) → mannosylinositol phosphorylceramide  (mitochondrion)

632. isa MIPC
   mannosylinositol phosphorylceramide B (C24) → 0.964286 mannosylinositol phosphorylceramide  (mitochondrion)

633. isa MIPC
   mannosylinositol phosphorylceramide B (C26) → mannosylinositol phosphorylceramide  (mitochondrion)

634. isa MIPC
   mannosylinositol phosphorylceramide D (C24) → 0.964286 mannosylinositol phosphorylceramide  (mitochondrion)

635. isa MIPC
   mannosylinositol phosphorylceramide D (C26) → mannosylinositol phosphorylceramide  (mitochondrion)

636. isa ergosterol ester for ergosteryl palmitoleate
   ergosteryl palmitoleate → 0.956522 ergosterol ester  (endoplasmic reticulum membrane)

637. isa ergosterol ester for ergosteryl oleate
   ergosteryl oleate → ergosterol ester  (endoplasmic reticulum membrane)

638. isa fatty acid for myristate
   myristate → 0.538462 fatty acid  (cytoplasm)

639. isa fatty acid for palmitate
   palmitate → 0.615385 fatty acid  (cytoplasm)

640. isa fatty acid for palmitoleate
   palmitoleate → 0.615385 fatty acid  (cytoplasm)

641. isa fatty acid for stearate
   stearate → 0.692308 fatty acid  (cytoplasm)

642. isa fatty acid for oleate
   oleate → 0.692308 fatty acid  (cytoplasm)

643. isa phosphatidyl-L-serine for PS (1-16:0, 2-16:1)
   phosphatidyl-L-serine (1-16:0, 2-16:1) → 0.655172 phosphatidyl-L-serine  (endoplasmic reticulum membrane)

644. isa phosphatidyl-L-serine for PS (1-16:1, 2-16:1)
   phosphatidyl-L-serine (1-16:1, 2-16:1) → 0.655172 phosphatidyl-L-serine  (endoplasmic reticulum membrane)

645. isa phosphatidyl-L-serine for PS (1-18:0, 2-16:1)
   phosphatidyl-L-serine (1-18:0, 2-16:1) → 0.689655 phosphatidyl-L-serine  (endoplasmic reticulum membrane)

646. isa phosphatidyl-L-serine for PS (1-18:1, 2-16:1)
   phosphatidyl-L-serine (1-18:1, 2-16:1) → 0.689655 phosphatidyl-L-serine  (endoplasmic reticulum membrane)

647. isa phosphatidyl-L-serine for PS (1-16:0, 2-18:1)
   phosphatidyl-L-serine (1-16:0, 2-18:1) → 0.689655 phosphatidyl-L-serine  (endoplasmic reticulum membrane)

648. isa phosphatidyl-L-serine for PS (1-16:1, 2-18:1)
   phosphatidyl-L-serine (1-16:1, 2-18:1) → 0.689655 phosphatidyl-L-serine  (endoplasmic reticulum membrane)

649. isa phosphatidyl-L-serine for PS (1-18:0, 2-18:1)
   phosphatidyl-L-serine (1-18:0, 2-18:1) → 0.724138 phosphatidyl-L-serine  (endoplasmic reticulum membrane)

650. isa phosphatidyl-L-serine for PS (1-18:1, 2-18:1)
   phosphatidyl-L-serine (1-18:1, 2-18:1) → 0.724138 phosphatidyl-L-serine  (endoplasmic reticulum membrane)

651. isa phosphatidylcholine for PC (1-16:0, 2-16:1)
   phosphatidylcholine (1-16:0, 2-16:1) → 0.666667 phosphatidylcholine  (endoplasmic reticulum membrane)

652. isa phosphatidylcholine for PC (1-16:1, 2-16:1)
   phosphatidylcholine (1-16:1, 2-16:1) → 0.666667 phosphatidylcholine  (endoplasmic reticulum membrane)

653. isa phosphatidylcholine for PC (1-18:0, 2-16:1)
   phosphatidylcholine (1-18:0, 2-16:1) → 0.7 phosphatidylcholine  (endoplasmic reticulum membrane)

654. isa phosphatidylcholine for PC (1-18:1, 2-16:1)
   phosphatidylcholine (1-18:1, 2-16:1) → 0.7 phosphatidylcholine  (endoplasmic reticulum membrane)

655. isa phosphatidylcholine for PC (1-16:0, 2-18:1)
   phosphatidylcholine (1-16:0, 2-18:1) → 0.7 phosphatidylcholine  (endoplasmic reticulum membrane)

656. isa phosphatidylcholine for PC (1-16:1, 2-18:1)
   phosphatidylcholine (1-16:1, 2-18:1) → 0.7 phosphatidylcholine  (endoplasmic reticulum membrane)

657. isa phosphatidylcholine for PC (1-18:0, 2-18:1)
   phosphatidylcholine (1-18:0, 2-18:1) → 0.733333 phosphatidylcholine  (endoplasmic reticulum membrane)

658. isa phosphatidylcholine for PC (1-18:1, 2-18:1)
   phosphatidylcholine (1-18:1, 2-18:1) → 0.733333 phosphatidylcholine  (endoplasmic reticulum membrane)

659. isa phosphatidylethanolamine for PE (1-16:0, 2-16:1)
   phosphatidylethanolamine (1-16:0, 2-16:1) → 0.649123 phosphatidylethanolamine  (endoplasmic reticulum membrane)

660. isa phosphatidylethanolamine for PE (1-16:1, 2-16:1)
   phosphatidylethanolamine (1-16:1, 2-16:1) → 0.649123 phosphatidylethanolamine  (endoplasmic reticulum membrane)

661. isa phosphatidylethanolamine for PE (1-18:0, 2-16:1)
   phosphatidylethanolamine (1-18:0, 2-16:1) → 0.684211 phosphatidylethanolamine  (endoplasmic reticulum membrane)

662. isa phosphatidylethanolamine for PE (1-18:1, 2-16:1)
   phosphatidylethanolamine (1-18:1, 2-16:1) → 0.684211 phosphatidylethanolamine  (endoplasmic reticulum membrane)

663. isa phosphatidylethanolamine for PE (1-16:0, 2-18:1)
   phosphatidylethanolamine (1-16:0, 2-18:1) → 0.684211 phosphatidylethanolamine  (endoplasmic reticulum membrane)

664. isa phosphatidylethanolamine for PE (1-16:1, 2-18:1)
   phosphatidylethanolamine (1-16:1, 2-18:1) → 0.684211 phosphatidylethanolamine  (endoplasmic reticulum membrane)

665. isa phosphatidylethanolamine for PE (1-18:0, 2-18:1)
   phosphatidylethanolamine (1-18:0, 2-18:1) → 0.719298 phosphatidylethanolamine  (endoplasmic reticulum membrane)

666. isa phosphatidylethanolamine for PE (1-18:1, 2-18:1)
   phosphatidylethanolamine (1-18:1, 2-18:1) → 0.719298 phosphatidylethanolamine  (endoplasmic reticulum membrane)

667. isa triglyceride for TAG (1-16:0, 2-16:1, 3-16:0)
   triglyceride (1-16:0, 2-16:1, 3-16:0) → 0.62963 triglyceride  (endoplasmic reticulum membrane)

668. isa triglyceride for TAG (1-16:0, 2-18:1, 3-16:0)
   triglyceride (1-16:0, 2-18:1, 3-16:0) → 0.654321 triglyceride  (endoplasmic reticulum membrane)

669. isa triglyceride for TAG (1-16:1, 2-16:1, 3-16:0)
   triglyceride (1-16:1, 2-16:1, 3-16:0) → 0.62963 triglyceride  (endoplasmic reticulum membrane)

670. isa triglyceride for TAG (1-16:1, 2-18:1, 3-16:0)
   triglyceride (1-16:1, 2-18:1, 3-16:0) → 0.654321 triglyceride  (endoplasmic reticulum membrane)

671. isa triglyceride for TAG (1-18:0, 2-16:1, 3-16:0)
   triglyceride (1-18:0, 2-16:1, 3-16:0) → 0.654321 triglyceride  (endoplasmic reticulum membrane)

672. isa triglyceride for TAG (1-18:0, 2-18:1, 3-16:0)
   triglyceride (1-18:0, 2-18:1, 3-16:0) → 0.679012 triglyceride  (endoplasmic reticulum membrane)

673. isa triglyceride for TAG (1-18:1, 2-16:1, 3-16:0)
   triglyceride (1-18:1, 2-16:1, 3-16:0) → 0.654321 triglyceride  (endoplasmic reticulum membrane)

674. isa triglyceride for TAG (1-18:1, 2-18:1, 3-16:0)
   triglyceride (1-18:1, 2-18:1, 3-16:0) → 0.679012 triglyceride  (endoplasmic reticulum membrane)

675. isa triglyceride for TAG (1-16:0, 2-16:1, 3-16:1)
   triglyceride (1-16:0, 2-16:1, 3-16:1) → 0.62963 triglyceride  (endoplasmic reticulum membrane)

676. isa triglyceride for TAG (1-16:0, 2-18:1, 3-16:1)
   triglyceride (1-16:0, 2-18:1, 3-16:1) → 0.654321 triglyceride  (endoplasmic reticulum membrane)

677. isa triglyceride for TAG (1-16:1, 2-16:1, 3-16:1)
   triglyceride (1-16:1, 2-16:1, 3-16:1) → 0.62963 triglyceride  (endoplasmic reticulum membrane)

678. isa triglyceride for TAG (1-16:1, 2-18:1, 3-16:1)
   triglyceride (1-16:1, 2-18:1, 3-16:1) → 0.654321 triglyceride  (endoplasmic reticulum membrane)

679. isa triglyceride for TAG (1-18:0, 2-16:1, 3-16:1)
   triglyceride (1-18:0, 2-16:1, 3-16:1) → 0.654321 triglyceride  (endoplasmic reticulum membrane)

680. isa triglyceride for TAG (1-18:0, 2-18:1, 3-16:1)
   triglyceride (1-18:0, 2-18:1, 3-16:1) → 0.679012 triglyceride  (endoplasmic reticulum membrane)

681. isa triglyceride for TAG (1-18:1, 2-16:1, 3-16:1)
   triglyceride (1-18:1, 2-16:1, 3-16:1) → 0.654321 triglyceride  (endoplasmic reticulum membrane)

682. isa triglyceride for TAG (1-18:1, 2-18:1, 3-16:1)
   triglyceride (1-18:1, 2-18:1, 3-16:1) → 0.679012 triglyceride  (endoplasmic reticulum membrane)

683. isa triglyceride for TAG (1-16:0, 2-16:1, 3-18:0)
   triglyceride (1-16:0, 2-16:1, 3-18:0) → 0.654321 triglyceride  (endoplasmic reticulum membrane)

684. isa triglyceride for TAG (1-16:0, 2-18:1, 3-18:0)
   triglyceride (1-16:0, 2-18:1, 3-18:0) → 0.679012 triglyceride  (endoplasmic reticulum membrane)

685. isa triglyceride for TAG (1-16:1, 2-16:1, 3-18:0)
   triglyceride (1-16:1, 2-16:1, 3-18:0) → 0.654321 triglyceride  (endoplasmic reticulum membrane)

686. isa triglyceride for TAG (1-16:1, 2-18:1, 3-18:0)
   triglyceride (1-16:1, 2-18:1, 3-18:0) → 0.679012 triglyceride  (endoplasmic reticulum membrane)

687. isa triglyceride for TAG (1-18:0, 2-16:1, 3-18:0)
   triglyceride (1-18:0, 2-16:1, 3-18:0) → 0.679012 triglyceride  (endoplasmic reticulum membrane)

688. isa triglyceride for TAG (1-18:0, 2-18:1, 3-18:0)
   triglyceride (1-18:0, 2-18:1, 3-18:0) → 0.703704 triglyceride  (endoplasmic reticulum membrane)

689. isa triglyceride for TAG (1-18:1, 2-16:1, 3-18:0)
   triglyceride (1-18:1, 2-16:1, 3-18:0) → 0.679012 triglyceride  (endoplasmic reticulum membrane)

690. isa triglyceride for TAG (1-18:1, 2-18:1, 3-18:0)
   triglyceride (1-18:1, 2-18:1, 3-18:0) → 0.703704 triglyceride  (endoplasmic reticulum membrane)

691. isa triglyceride for TAG (1-16:0, 2-16:1, 3-18:1)
   triglyceride (1-16:0, 2-16:1, 3-18:1) → 0.654321 triglyceride  (endoplasmic reticulum membrane)

692. isa triglyceride for TAG (1-16:0, 2-18:1, 3-18:1)
   triglyceride (1-16:0, 2-18:1, 3-18:1) → 0.679012 triglyceride  (endoplasmic reticulum membrane)

693. isa triglyceride for TAG (1-16:1, 2-16:1, 3-18:1)
   triglyceride (1-16:1, 2-16:1, 3-18:1) → 0.654321 triglyceride  (endoplasmic reticulum membrane)

694. isa triglyceride for TAG (1-16:1, 2-18:1, 3-18:1)
   triglyceride (1-16:1, 2-18:1, 3-18:1) → 0.679012 triglyceride  (endoplasmic reticulum membrane)

695. isa triglyceride for TAG (1-18:0, 2-16:1, 3-18:1)
   triglyceride (1-18:0, 2-16:1, 3-18:1) → 0.679012 triglyceride  (endoplasmic reticulum membrane)

696. isa triglyceride for TAG (1-18:0, 2-18:1, 3-18:1)
   triglyceride (1-18:0, 2-18:1, 3-18:1) → 0.703704 triglyceride  (endoplasmic reticulum membrane)

697. isa triglyceride for TAG (1-18:1, 2-16:1, 3-18:1)
   triglyceride (1-18:1, 2-16:1, 3-18:1) → 0.679012 triglyceride  (endoplasmic reticulum membrane)

698. isa triglyceride for TAG (1-18:1, 2-18:1, 3-18:1)
   triglyceride (1-18:1, 2-18:1, 3-18:1) → 0.703704 triglyceride  (endoplasmic reticulum membrane)

699. 5'-nucleotidase (AMP)
   AMP + H2O → adenosine + phosphate  (cytoplasm)

700. r_0140No1
   5.05051e-05 prot_P53909 + adenosine + H+ + H2O → ammonium + inosine  (cytoplasm)

701. r_0142No1
   1.08932e-05 prot_P47143 + adenosine + ATP → ADP + AMP + H+  (cytoplasm)

702. 5-formethyltetrahydrofolate cyclo-ligase
   5-formyltetrahydrofolic acid + ATP → 5,10-methenyl-THF + ADP + phosphate  (mitochondrion)

703. 5-formyltetrahydrofolate:10-formyltetrahydrofolate isomerase
   5-formyltetrahydrofolic acid + ATP + H2O → 10-formyl-THF + ADP + H+ + phosphate  (cytoplasm)

704. bicarbonate formation
   CO2 + H2O → bicarbonate + H+  (mitochondrion)

705. bicarbonate formation (reversible)
   bicarbonate + H+ → CO2 + H2O  (mitochondrion)

706. bicarbonate formation
   CO2 + H2O → bicarbonate + H+  (nucleus)

707. bicarbonate formation (reversible)
   bicarbonate + H+ → CO2 + H2O  (nucleus)

708. bicarbonate formation
   CO2 + H2O → bicarbonate + H+  (cytoplasm)

709. bicarbonate formation (reversible)
   bicarbonate + H+ → CO2 + H2O  (cytoplasm)

710. bicarbonate formation
   CO2 + H2O → bicarbonate + H+  (extracellular)

711. bicarbonate formation (reversible)
   bicarbonate + H+ → CO2 + H2O  (extracellular)

712. CMP nucleosidase
   CMP + H2O → cytosine + ribose-5-phosphate  (cytoplasm)

713. cytidylate kinase (CMP)
   ATP + CMP → ADP + CDP  (cytoplasm)

714. ATP deamination
   ATP + H+ + H2O → ammonium + ITP  (cytoplasm)

715. ADP deamination
   ADP + H+ + H2O → ammonium + IDP  (cytoplasm)

716. r_0801No1
   1.33227e-07 prot_P36010 + ATP + IDP → ADP + ITP  (cytoplasm)

717. FMN adenylyltransferase
   ATP + FMN + H+ → diphosphate + FAD  (mitochondrion)

718. fructose-1-phosphate kinase
   ATP + D-fructose 1-phosphate → ADP + D-fructose 1,6-bisphosphate + H+  (cytoplasm)

719. L-1-pyrroline-3-hydroxy-5-carboxylate spontaneous conversion to L-4-hydroxyglutamate semialdehyde
   1-pyrroline-3-hydroxy-5-carboxylic acid + H+ + H2O → L-4-hydroxyglutamic semialdehyde  (mitochondrion)

720. panthetheine-phosphate adenylyltransferase
   ATP + H+ + pantetheine 4'-phosphate → 3'-dephospho-CoA + diphosphate  (mitochondrion)

721. pyrimidine phosphatase
   5-amino-6-(5-phosphoribitylamino)uracil + H2O → 5-amino-6-(D-ribitylamino)uracil + phosphate  (cytoplasm)

722. lysoPC acyltransferase (1-16:0, 2-16:1), mitochondrial membrane
   1-acylglycerophosphocholine (16:0) + palmitoleoyl-CoA → phosphatidylcholine (1-16:0, 2-16:1) + CoA  (mitochondrial membrane)

723. lysoPC acyltransferase (1-16:0, 2-18:1), mitochondrial membrane
   1-acylglycerophosphocholine (16:0) + oleoyl-CoA → phosphatidylcholine (1-16:0, 2-18:1) + CoA  (mitochondrial membrane)

724. lysoPC acyltransferase (1-16:1, 2-16:1), mitochondrial membrane
   1-acylglycerophosphocholine (16:1) + palmitoleoyl-CoA → phosphatidylcholine (1-16:1, 2-16:1) + CoA  (mitochondrial membrane)

725. lysoPC acyltransferase (1-16:1, 2-18:1), mitochondrial membrane
   1-acylglycerophosphocholine (16:1) + oleoyl-CoA → phosphatidylcholine (1-16:1, 2-18:1) + CoA  (mitochondrial membrane)

726. lysoPC acyltransferase (1-18:0, 2-16:1), mitochondrial membrane
   1-acylglycerophosphocholine (18:0) + palmitoleoyl-CoA → phosphatidylcholine (1-18:0, 2-16:1) + CoA  (mitochondrial membrane)

727. lysoPC acyltransferase (1-18:0, 2-18:1), mitochondrial membrane
   1-acylglycerophosphocholine (18:0) + oleoyl-CoA → phosphatidylcholine (1-18:0, 2-18:1) + CoA  (mitochondrial membrane)

728. lysoPC acyltransferase (1-18:1, 2-16:1), mitochondrial membrane
   1-acylglycerophosphocholine (18:1) + palmitoleoyl-CoA → phosphatidylcholine (1-18:1, 2-16:1) + CoA  (mitochondrial membrane)

729. lysoPC acyltransferase (1-18:1, 2-18:1), mitochondrial membrane
   1-acylglycerophosphocholine (18:1) + oleoyl-CoA → phosphatidylcholine (1-18:1, 2-18:1) + CoA  (mitochondrial membrane)

730. r_0019No1
   1.11111e-05 prot_P38787 + 2-dehydropantoate + H+ + NADPH → (R)-pantoate + NADP(+)  (cytoplasm)

731. r_0843No1
   8.16993e-05 prot_P40459 + (R)-pantoate + ATP + beta-alanine → (R)-pantothenate + AMP + diphosphate + H+  (cytoplasm)

732. r_0842No1
   0.000131027 prot_Q04430 + (R)-pantothenate + ATP → (R)-4'-phosphopantothenic acid + ADP + H+  (cytoplasm)

733. r_0020No1
   2.27687e-06 prot_P14843 + D-erythrose 4-phosphate + H2O + phosphoenolpyruvate → 7-phospho-2-dehydro-3-deoxy-D-arabino-heptonic acid + phosphate  (mitochondrion)

734. arm_r_0033
   3',5'-cyclic AMP + H2O → pmet_r_0033  (cytoplasm)

735. r_0040No1
   6.49013e-07 prot_P08566 + 7-phospho-2-dehydro-3-deoxy-D-arabino-heptonic acid → 3-dehydroquinate + phosphate  (cytoplasm)

736. r_0039No1
   2.43665e-06 prot_P08566 + 3-dehydroquinate → 3-dehydroshikimate + H2O  (cytoplasm)

737. r_0996No1
   8.44309e-07 prot_P08566 + 3-dehydroshikimate + H+ + NADPH → NADP(+) + shikimate  (cytoplasm)

738. r_0997No1
   6.49013e-07 prot_P08566 + ATP + shikimate → 3-phosphoshikimic acid + ADP + H+  (cytoplasm)

739. r_0096No1
   1.51791e-05 prot_P06168 + 2-acetyllactic acid + H+ + NADPH → (R)-2,3-dihydroxy-3-methylbutanoate + NADP(+)  (mitochondrion)

740. arm_r_0178
   H2O + indol-3-ylacetaldehyde + NADP(+) → pmet_r_0178  (mitochondrion)

741. r_0138No1
   5.05051e-05 prot_P53909 + adenine + H+ + H2O → ammonium + hypoxanthine  (cytoplasm)

742. arm_r_0164
   D-glyceraldehyde + H+ + NADPH → pmet_r_0164  (cytoplasm)

743. r_0164No1
   pmet_r_0164 + 8.57339e-10 prot_Q12458 → glycerol + NADP(+)  (cytoplasm)

744. r_0164No2
   pmet_r_0164 + 8.57339e-10 prot_P38715 → glycerol + NADP(+)  (cytoplasm)

745. arm_r_0166
   2-methylbutanal + H+ + NADH → pmet_r_0166  (cytoplasm)

746. r_0166No1
   pmet_r_0166 + 1.68759e-07 prot_P38113 → 2-methylbutanol + NAD  (cytoplasm)

747. r_0166No2
   pmet_r_0166 + 2.45821e-06 prot_P32771 → 2-methylbutanol + NAD  (cytoplasm)

748. r_0166No3
   pmet_r_0166 + 3.08642e-07 prot_P00330 → 2-methylbutanol + NAD  (cytoplasm)

749. arm_r_0168
   2-methylbutanal + H+ + NADPH → pmet_r_0168  (cytoplasm)

750. r_0168No1
   pmet_r_0168 + 5.34188e-06 prot_P25377 → 2-methylbutanol + NADP(+)  (cytoplasm)

751. r_0168No2
   pmet_r_0168 + 2.45821e-06 prot_Q12458 → 2-methylbutanol + NADP(+)  (cytoplasm)

752. arm_r_0179
   3-methylbutanal + H+ + NADH → pmet_r_0179  (cytoplasm)

753. r_0179No1
   pmet_r_0179 + 1.68759e-07 prot_P38113 → isoamylol + NAD  (cytoplasm)

754. r_0179No2
   pmet_r_0179 + 2.89926e-08 prot_P32771 → isoamylol + NAD  (cytoplasm)

755. r_0179No3
   pmet_r_0179 + 3.08642e-07 prot_P00330 → isoamylol + NAD  (cytoplasm)

756. arm_r_0181
   3-methylbutanal + H+ + NADPH → pmet_r_0181  (cytoplasm)

757. r_0181No1
   pmet_r_0181 + 2.89926e-08 prot_P25377 → isoamylol + NADP(+)  (cytoplasm)

758. arm_r_0184
   H+ + isobutyraldehyde + NADPH → pmet_r_0184  (cytoplasm)

759. r_0184No1
   pmet_r_0184 + 5.34188e-06 prot_P25377 → isobutanol + NADP(+)  (cytoplasm)

760. arm_r_0187
   H+ + indol-3-ylacetaldehyde + NADH → pmet_r_0187  (mitochondrion)

761. r_0205No1
   8.57339e-10 prot_P38715 + H+ + L-arabinose + NADPH → L-arabinitol + NADP(+)  (cytoplasm)

762. r_0226No1
   pmet r 0226 [endoplasmic reticulum membrane] + 6.94444e-06 prot_P00830 [endoplasmic reticulum membrane] + 2.31481e-06 prot_P00854 [cytoplasm] + 2.31481e-06 prot_P00856 [cytoplasm] + 4.62963e-06 prot_P05626 [endoplasmic reticulum membrane] + 6.94444e-06 prot_P07251 [endoplasmic reticulum membrane] + 4.62963e-06 prot_P09457 [endoplasmic reticulum membrane] + 2.31481e-06 prot_P21306 [endoplasmic reticulum membrane] + 2.31481e-06 prot_P30902 [endoplasmic reticulum membrane] + 2.31481e-06 prot_P38077 [endoplasmic reticulum membrane] + 1.15741e-05 prot_P61828 [cytoplasm] + 1.15741e-05 prot_P61829 [cytoplasm] + 2.31481e-06 prot_Q12165 [endoplasmic reticulum membrane] → ATP [mitochondrion] + 2 H+ [mitochondrion] + H2O [mitochondrion]

763. r_0226No2
   pmet r 0226 [endoplasmic reticulum membrane] + 6.94444e-06 prot_P00830 [endoplasmic reticulum membrane] + 2.31481e-06 prot_P00854 [cytoplasm] + 2.31481e-06 prot_P00856 [cytoplasm] + 4.62963e-06 prot_P05626 [endoplasmic reticulum membrane] + 6.94444e-06 prot_P07251 [endoplasmic reticulum membrane] + 4.62963e-06 prot_P09457 [endoplasmic reticulum membrane] + 2.31481e-06 prot_P21306 [endoplasmic reticulum membrane] + 2.31481e-06 prot_P30902 [endoplasmic reticulum membrane] + 2.31481e-06 prot_P38077 [endoplasmic reticulum membrane] + 1.15741e-05 prot_P61828 [cytoplasm] + 1.15741e-05 prot_P61829 [cytoplasm] + 2.31481e-06 prot_Q12165 [endoplasmic reticulum membrane] → ATP [mitochondrion] + 2 H+ [mitochondrion] + H2O [mitochondrion]

764. r_0438No1
   pmet_r_0438 [cytoplasm] + 4.00545e-07 prot_P00401 [cytoplasm] + 4.00545e-07 prot_P00410 [cytoplasm] + 4.00545e-07 prot_P00420 [cytoplasm] + 4.00545e-07 prot_P00425 [endoplasmic reticulum] + 4.00545e-07 prot_P00427 [cytoplasm] + 4.00545e-07 prot_P04037 [cytoplasm] + 8.01089e-07 prot_P04039 [cytoplasm] + 4.00545e-07 prot_P07255 [lipid particle] + 4.00545e-07 prot_P10174 [cytoplasm] + 4.00545e-07 prot_P32799 [cytoplasm] + 4.00545e-07 prot_Q01519 [cytoplasm] → ferricytochrome c [mitochondrion] + 0.633 H+ [cytoplasm] + 0.5 H2O [mitochondrion]

765. r_0438No2
   pmet_r_0438 [cytoplasm] + 4.00545e-07 prot_P00401 [cytoplasm] + 4.00545e-07 prot_P00410 [cytoplasm] + 4.00545e-07 prot_P00420 [cytoplasm] + 4.00545e-07 prot_P00425 [endoplasmic reticulum] + 4.00545e-07 prot_P00427 [cytoplasm] + 4.00545e-07 prot_P04037 [cytoplasm] + 8.01089e-07 prot_P04039 [cytoplasm] + 4.00545e-07 prot_P07255 [lipid particle] + 4.00545e-07 prot_P10174 [cytoplasm] + 4.00545e-07 prot_P32799 [cytoplasm] + 4.00545e-07 prot_Q01519 [cytoplasm] → ferricytochrome c [mitochondrion] + 0.633 H+ [cytoplasm] + 0.5 H2O [mitochondrion]

766. r_0438No3
   pmet_r_0438 [cytoplasm] + 4.00545e-07 prot_P00401 [cytoplasm] + 4.00545e-07 prot_P00410 [cytoplasm] + 4.00545e-07 prot_P00420 [cytoplasm] + 4.00545e-07 prot_P00425 [endoplasmic reticulum] + 4.00545e-07 prot_P00427 [cytoplasm] + 4.00545e-07 prot_P04037 [cytoplasm] + 8.01089e-07 prot_P04039 [cytoplasm] + 4.00545e-07 prot_P07255 [lipid particle] + 4.00545e-07 prot_P10174 [cytoplasm] + 4.00545e-07 prot_P32799 [cytoplasm] + 4.00545e-07 prot_Q01519 [cytoplasm] → ferricytochrome c [mitochondrion] + 0.633 H+ [cytoplasm] + 0.5 H2O [mitochondrion]

767. r_0438No4
   pmet_r_0438 [cytoplasm] + 4.00545e-07 prot_P00401 [cytoplasm] + 4.00545e-07 prot_P00410 [cytoplasm] + 4.00545e-07 prot_P00420 [cytoplasm] + 4.00545e-07 prot_P00425 [endoplasmic reticulum] + 4.00545e-07 prot_P00427 [cytoplasm] + 4.00545e-07 prot_P04037 [cytoplasm] + 8.01089e-07 prot_P04039 [cytoplasm] + 4.00545e-07 prot_P07255 [lipid particle] + 4.00545e-07 prot_P10174 [cytoplasm] + 4.00545e-07 prot_P32799 [cytoplasm] + 4.00545e-07 prot_Q01519 [cytoplasm] → ferricytochrome c [mitochondrion] + 0.633 H+ [cytoplasm] + 0.5 H2O [mitochondrion]